YL45 (AGStecher/OMM12-Resource): erythritol biosynthesis II
Organism: Turicimonas muris
4 reactions and 1 gene.

1. Ethanol:NADP+ oxidoreductase (rxn00536_c0), EC 1.1.1.2
   NADP + Ethanol <=> H+ + NADPH + Acetaldehyde  (cytosol)
   Genes: QQQ97131_1

2. Glycerol:NADP+ oxidoreductase (rxn00765_c0), EC 1.1.1.2
   NADP + Glycerol <=> H+ + NADPH + D-Glyceraldehyde  (cytosol)
   Genes: QQQ97131_1

3. indole-3-ethanol:NADP+ oxidoreductase (rxn01939_c0), EC 1.1.1.2
   NADP + Tryptophol <=> H+ + NADPH + Indoleacetaldehyde  (cytosol)
   Genes: QQQ97131_1

4. 6-Hydroxyhexanoate:NADP+ oxidoreductase (rxn03546_c0), EC 1.1.1.2
   NADP + 6-Hydroxyhexanoate <=> H+ + NADPH + 6-Oxohexanoate  (cytosol)
   Genes: QQQ97131_1